Purine metabolism in Mycoplasma haemocanis (strain Illinois)
Subsystem of Path2Models BMID000000140462, a genome-scale metabolic model of Mycoplasma haemocanis (strain Illinois). It holds 31 reactions and 19 genes.
The model assigns no subsystems; reactions are grouped by the KEGG pathway of their KEGG reaction, so a group may be only a fragment of its pathway. Arrows are two-way because the pipeline did not curate directions.

1. ATP:pyruvate 2-O-phosphotransferase (MNXR4545_i), EC 2.7.1.40
   pyruvate + ATP ⇌ H(+) + ADP + phosphoenolpyruvate  (intracellular)
   Genes: MHC_05470

2. GTP:pyruvate 2-O-phosphotransferase (MNXR59149_i), EC 2.7.1.40
   H(+) + pyruvate + GTP ⇌ H(+) + GDP(2-) + phosphoenolpyruvate  (intracellular)
   Genes: MHC_05470

3. 2'-Deoxyguanosine 5'-diphosphate:oxidized-thioredoxin 2'-oxidoreductase (MNXR55888_i), EC 1.17.4.1
   thioredoxin + GDP(2-) ⇌ thioredoxin disulfide + H2O + dGDP  (intracellular)
   Genes: MHC_00385 or MHC_00395

4. ATP:dGMP phosphotransferase (MNXR55214_i), EC 2.7.4.12, 2.7.4.8
   dGDP + ADP ⇌ ATP + dGMP(2-)  (intracellular)
   Genes: MHC_00935

5. dGTP:pyruvate 2-O-phosphotransferase (MNXR59293_i), EC 2.7.1.40
   pyruvate + dGTP(3-) ⇌ H(+) + dGDP + phosphoenolpyruvate  (intracellular)
   Genes: MHC_05470

6. ATP:dGDP phosphotransferase (MNXR55762_i), EC 2.7.4.6
   H(+) + ATP + dGDP ⇌ dGTP(3-) + ADP  (intracellular)
   Genes: MHC_05470

7. Deoxyguanosine 5'-triphosphate:DNA deoxynucleotidyltransferase (DNA-directed) (MNXR14583_i), EC 2.7.7.7
   diphosphate(3-) + DNA ⇌ dGTP(3-) + DNA  (intracellular)
   Genes: MHC_00010 or MHC_00335 or MHC_00350 or MHC_00355 or MHC_00670

8. Deoxyadenosine 5'-triphosphate:DNA deoxynucleotidyltransferase (DNA-directed) (MNXR14582_i), EC 2.7.7.7
   diphosphate(3-) + DNA ⇌ dATP + DNA  (intracellular)
   Genes: MHC_00010 or MHC_00335 or MHC_00350 or MHC_00355 or MHC_00670

9. dATP:pyruvate 2-O-phosphotransferase (MNXR59224_i), EC 2.7.1.40
   pyruvate + dATP ⇌ H(+) + dADP + phosphoenolpyruvate  (intracellular)
   Genes: MHC_05470

10. 2'-Deoxyadenosine 5'-diphosphate:oxidized-thioredoxin 2'-oxidoreductase (MNXR55886_i), EC 1.17.4.1
   thioredoxin + ADP ⇌ thioredoxin disulfide + H2O + dADP  (intracellular)
   Genes: MHC_00385 or MHC_00395

11. ATP:dAMP phosphotransferase (MNXR55198_i), EC 2.7.4.11, 2.7.4.3
   dADP + ADP ⇌ ATP + dAMP  (intracellular)
   Genes: MHC_05320

12. ATP:dADP phosphotransferase (MNXR55765_i), EC 2.7.4.6
   ATP + dADP ⇌ dATP + ADP  (intracellular)
   Genes: MHC_05470

13. IMP:L-aspartate ligase (GDP-forming) (MNXR54990_i), EC 6.3.4.4
   H(+) + IMP(2-) + L-aspartate(1-) + GTP ⇌ 2 H(+) + GDP(2-) + N(6)-(1,2-dicarboxylatoethyl)-AMP(4-) + phosphate  (intracellular)
   Genes: MHC_05605

14. ATP:GMP phosphotransferase (MNXR55568_i), EC 2.7.4.8
   H(+) + GMP(3-) + ATP ⇌ GDP(2-) + ADP  (intracellular)
   Genes: MHC_00935

15. ATP:GDP phosphotransferase (MNXR55757_i), EC 2.7.4.6, 2.7.4.8
   H(+) + GTP + ADP ⇌ ATP + GDP(2-)  (intracellular)
   Genes: MHC_05470

16. ATP:D-ribose-5-phosphate diphosphotransferase (MNXR55861_i), EC 2.7.6.1
   H(+) + AMP + 5-phosphoribosyl diphosphate ⇌ ATP + D-ribose 5-phosphate  (intracellular)
   Genes: MHC_00060

17. ATP:AMP phosphotransferase (MNXR479_i), EC 2.7.4.3
   AMP + ATP ⇌ 2 ADP  (intracellular)
   Genes: MHC_05320

18. Deoxyinosine:orthophosphate ribosyltransferase (MNXR4527_i), EC 2.4.2.1, 2.4.2.4
   hypoxanthine + 2-deoxy-alpha-D-ribose 1-phosphate(2-) ⇌ phosphate + 2'-deoxyinosine  (intracellular)
   Genes: MHC_00950

19. Adenosine:phosphate alpha-D-ribosyltransferase (MNXR4522_i), EC 2.4.2.1, 2.4.2.28
   adenosine + phosphate ⇌ adenine + alpha-D-ribose 1-phosphate(2-)  (intracellular)
   Genes: MHC_00950

20. Deoxyadenosine:orthophosphate ribosyltransferase (MNXR4523_i), EC 2.4.2.1, 2.4.2.4
   adenine + 2-deoxy-alpha-D-ribose 1-phosphate(2-) ⇌ 2'-deoxyadenosine + phosphate  (intracellular)
   Genes: MHC_00950

21. Adenosine ribohydrolase (MNXR56080_i), EC 3.2.2.1, 3.2.2.7, 3.2.2.8
   H2O + adenosine ⇌ adenine + beta-D-ribose  (intracellular)
   Genes: MHC_00950

22. Xanthosine:orthophosphate ribosyltransferase (MNXR4528_i), EC 2.4.2.-, 2.4.2.1
   9H-xanthine + alpha-D-ribose 1-phosphate(2-) ⇌ xanthosine + phosphate  (intracellular)
   Genes: MHC_00950

23. inosine:phosphate alpha-D-ribosyltransferase (MNXR4526_i), EC 2.4.2.1, 2.4.2.15, 2.4.2.44
   hypoxanthine + alpha-D-ribose 1-phosphate(2-) ⇌ inosine + phosphate  (intracellular)
   Genes: MHC_00950

24. guanosine:phosphate alpha-D-ribosyltransferase (MNXR4524_i), EC 2.4.2.1, 2.4.2.15
   guanine + alpha-D-ribose 1-phosphate(2-) ⇌ guanosine + phosphate  (intracellular)
   Genes: MHC_00950

25. Deoxyguanosine:orthophosphate ribosyltransferase (MNXR4525_i), EC 2.4.2.1, 2.4.2.4
   guanine + 2-deoxy-alpha-D-ribose 1-phosphate(2-) ⇌ 2'-deoxyguanosine + phosphate  (intracellular)
   Genes: MHC_00950

26. ATP:ADP phosphatransferase (MNXR883_i), EC 2.4.2.12, 2.7.4.6, 3.6.4.10
   ATP + ADP ⇌ ATP + ADP  (intracellular)
   Genes: MHC_05470

27. ATP:polynucleotide adenylyltransferase (MNXR59150_i), EC 2.7.7.19, 2.7.7.48, 2.7.7.6
   ATP + A 3'-phosphopolynucleotide ⇌ diphosphate(3-) + A 3'-phosphopolynucleotide  (intracellular)
   Genes: MHC_00465 or MHC_05285 or MHC_05460 or MHC_05465

28. GTP:RNA guanylyltransferase (DNA-directed) (MNXR59156_i), EC 2.7.7.48, 2.7.7.6
   A 3'-phosphopolynucleotide + GTP ⇌ diphosphate(3-) + A 3'-phosphopolynucleotide  (intracellular)
   Genes: MHC_00465 or MHC_05285 or MHC_05460 or MHC_05465

29. Xanthosine-5'-phosphate:ammonia ligase (AMP-forming) (MNXR2788_i), EC 6.3.4.1, 6.3.5.2
   2 H(+) + diphosphate(3-) + GMP(3-) + AMP ⇌ NH4(+) + 5'-xanthylate(2-) + ATP  (intracellular)
   Genes: MHC_00250

30. IMP:NAD+ oxidoreductase (MNXR3100_i), EC 1.1.1.205
   H(+) + NADH(2-) + 5'-xanthylate(2-) ⇌ IMP(2-) + H2O + NAD(+)  (intracellular)
   Genes: MHC_00245

31. Xanthosine-5'-phosphate:L-glutamine amido-ligase (AMP-forming) (MNXR32727_i), EC 6.3.4.1, 6.3.5.2
   H2O + 5'-xanthylate(2-) + ATP + L-glutamine zwitterion ⇌ 2 H(+) + diphosphate(3-) + GMP(3-) + AMP + L-glutamate  (intracellular)
   Genes: MHC_00250

Genes: MHC_05470, MHC_00060, MHC_00385, MHC_00395, MHC_00465, MHC_05285, MHC_05460, MHC_05465, MHC_00010, MHC_00335, MHC_00350, MHC_00355, MHC_00670, MHC_05320, MHC_05605, MHC_00950, MHC_00245, MHC_00250, MHC_00935